One subsystem of GCA_002925905.1 (dienerlab/2026_strain_course), a genome-scale metabolic model of an organism or community that the file does not name: 4 reactions and 5 genes.

reaction | equation | compartment | EC | gene rule | PMID
Urea-1-carboxylate amidohydrolase | H2O + 3 H+ + Allophanate -> 2 CO2 + 2 NH3 | cytosol | 3.5.1.54 | PRDB01000022_1_83 or PRDB01000032_1_153 or PRDB01000032_1_3 | -
Cyanuric acid amidohydrolase | 2 H2O + Cyanuric acid -> H+ + H2CO3 + Biuret | cytosol | 3.5.2.15 | PRDB01000032_1_16 | -
cyanuric acid amidohydrolase | H2O + Cyanuric acid -> CO2 + Biuret | cytosol | 3.5.2.15 | PRDB01000032_1_16 | -
carbamate hydro-lyase | 2 H+ + Carbamate <-> CO2 + NH3 | cytosol | 3.5.1.110 | PRDB01000011_1_174 | -

Genes: PRDB01000022_1_83, PRDB01000032_1_153, PRDB01000032_1_3, PRDB01000032_1_16, PRDB01000011_1_174

Subsystem: cyanuric acid degradation II